Transport, nuclear in Homo sapiens
Subsystem of Results_IEM_Recon3DStar (opencobra/COBRA.papers), a genome-scale metabolic model of Homo sapiens. It holds 67 reactions and 2 genes.

1. 35CGMP Nuclear Transport
   3',5'-Cyclic GMP [cytosol] <=> 3',5'-Cyclic GMP [nucleus]

2. Acetyl Coenzyme A Transport, Nuclear, EC 6.2.1.17
   Acetyl-CoA [cytosol] <=> Acetyl-CoA [nucleus]
   Evidence: PMID 11150295

3. Acetylcholin Transport, Nuclear through Pores, EC 3.1.1.7
   Acetylcholine [nucleus] <=> Acetylcholine [cytosol]
   Evidence: PMID 11283752, 1517212

4. N-Acetylneuraminate Nuclear Import, EC 3.1.3.29
   N-Acetylneuraminate [cytosol] => N-Acetylneuraminate [nucleus]

5. ATP Diffusion in Nucleus, EC 3.6.1.5
   ATP [cytosol] <=> ATP [nucleus]
   Evidence: PMID 8955160, 9676430

6. Biocytin Transport, Nuclear
   Biocyt c [cytosol] <=> Biocyt c [nucleus]
   Evidence: PMID 16011464, 5867120, 7758201, 8593541

7. Biotin Transport, Nuclear
   Biotin [cytosol] <=> Biotin [nucleus]
   Evidence: PMID 16011464, 5867120, 7758201, 8593541

8. Choline Transport, Nuclear Through Pores
   Choline [cytosol] <=> Choline [nucleus]

9. Transport of Cytidine-5'-Monophosphate-N-Acetyl-Beta-Neuraminate, Nuclear
   CMP-N-acetylneuraminate [nucleus] => CMP-N-acetylneuraminate [cytosol]

10. Transport of Coenzyme A, Nuclear
   CoA [cytosol] <=> CoA [nucleus]

11. Transport of CTP (Diffusion), Nuclear
   CTP [cytosol] <=> CTP [nucleus]

12. Cytidine Transport in Nucleus
   Cytidine [cytosol] <=> Cytidine [nucleus]
   Evidence: PMID 10722669, 12838422

13. dATP Diffusion in Nucleus, EC 1.4.3.3
   DATP [cytosol] <=> DATP [nucleus]
   Evidence: PMID 8103425, 9153402

14. dCTP Diffusion in Nucleus
   DCTP [cytosol] <=> DCTP [nucleus]

15. dGTP Diffusion in Nucleus, EC 2.7.4.8
   DGTP [cytosol] <=> DGTP [nucleus]

16. Transport of dIDP, Nuclear, EC 3.5.2.2
   DIDP; 2'-deoxyinosine-5'-diphosphate(3-) [cytosol] <=> DIDP; 2'-deoxyinosine-5'-diphosphate(3-) [nucleus]
   Evidence: PMID 8973361

17. Transport of dITP, Nuclear
   DITP(4-) [cytosol] <=> DITP(4-) [nucleus]
   Evidence: PMID 8206147

18. Transport of DNAD, Nuclear through Pore
   Deamino-NAD+ [cytosol] <=> Deamino-NAD+ [nucleus]
   Evidence: PMID 9819701

19. Transport of dTDP, Nuclear
   DTDP [cytosol] <=> DTDP [nucleus]
   Evidence: PMID 16262699

20. Transport of dTTP, Nuclear, EC 2.7.1.15
   DTTP [cytosol] <=> DTTP [nucleus]
   Evidence: PMID 9693094

21. Transport of dUDP, Nuclear
   DUDP [cytosol] <=> DUDP [nucleus]
   Evidence: PMID 9693094

22. Transport of dUMP, Nuclear, EC 4.1.2.4
   DUMP [cytosol] <=> DUMP [nucleus]

23. Transport of Deoxyuridine, Nuclear, EC 1.3.1.2
   Deoxyuridine [cytosol] <=> Deoxyuridine [nucleus]
   Evidence: PMID 1512248, 8221682

24. Transport of GMP, Nuclear
   GMP [cytosol] <=> GMP C10H12N5O8P [nucleus]
   Evidence: PMID 7388024
   Note: TDV Biochim Biophys Acta. 1980 Jun 6;598(3):588-94

25. Hydrogen Peroxide Nuclear Transport, EC 3.5.4.3
   Hydrogen peroxide [cytosol] <=> Hydrogen peroxide [nucleus]
   Evidence: PMID 15677770, 15972824
   Note: SAB lumped reaction--first O2 goes to superoxide radical, then dismutes to H2O2

26. H2O Transport, Nuclear
   H2O [nucleus] <=> H2O [cytosol]

27. 4-Hydroxyretinoic Acid Transport, Nuclear, EC 4.1.1.40
   4 hydroxy retinoic acid [cytosol] <=> 4 hydroxy retinoic acid [nucleus]
   Evidence: PMID 3778681

28. Transport of IDP, Nuclear, EC 3.2.1.76
   IDP [cytosol] <=> IDP C10H11N4O11P2 [nucleus]
   Evidence: PMID 1946389, 2470345

29. Transport of ITP, Nuclear, EC 5.3.3.2
   ITP [cytosol] <=> ITP C10H11N4O14P3 [nucleus]
   Evidence: PMID 11111079
   Note: SAB 2 H's on RHS are there to balance--not certain. enzymatic assay shows substrate used by aldehyde dehydrogenase in human liver

30. Transport of L-Lysine, Nuclear
   L-Lysine [cytosol] <=> L-Lysine [nucleus]
   Evidence: PMID 11133652, 12719981

31. Inositol 1, 4-Bisphosphate Nuclear Transport (Diffusion), EC 2.7.1.127
   1D-myo-Inositol 1,4-bisphosphate [cytosol] <=> 1D-myo-Inositol 1,4-bisphosphate [nucleus]
   Evidence: PMID 11085927, 1654894, 2906139

32. Inositol 1-Phosphate Nuclear Transport (Diffusion), EC 3.1.3.56
   1D-myo-Inositol 1-phosphate [cytosol] <=> 1D-myo-Inositol 1-phosphate [nucleus]
   Evidence: PMID 10593988, 10764818, 15261714, 2906139, 7721860, 8006039, 8013665, 8530088, 8769125, 9428629, 9824312

33. Transport of NAD, Nuclear Through Pores, EC 3.2.2.6
   NAD+ [nucleus] <=> NAD+ [cytosol]
   Evidence: PMID 8382685
   Note: See EC 3.2.2.5 for NAD nucleosidase

34. Transport of Ammonium ion, Nuclear, EC 2.7.4.6
   Ammonium [cytosol] <=> Ammonium [nucleus]
   Evidence: PMID 9099850
   Note: Many nucleoside diphosphates (eight described) can act as acceptors. While many ribo- and deoxyribonucleoside triphosphates can act as donors, only ATP is chosen as a donor to minimize the number of total reactions.

35. Transport of Nicotinate D-Ribonucleotide, Nuclear through Pore, EC 2.7.4.6
   Nicotinate D-ribonucleotide [cytosol] <=> Nicotinate D-ribonucleotide [nucleus]
   Evidence: PMID 10444453, 11024028, 12920597, 1417776, 14966114, 15284342, 8595899
   Note: Many nucleoside diphosphates (eight described) can act as acceptors. While many ribo- and deoxyribonucleoside triphosphates can act as donors, only ATP is chosen as a donor to minimize the number of total reactions.. Presence in the nucleus

36. Transport of Nicotinamide Ribotide, Nuclear through Pore, EC 2.7.7.1
   NMN [cytosol] <=> NMN [nucleus]
   Evidence: PMID 12574164

37. Transport of peroxide Anion via Diffusion, Nuclear, EC 3.6.1.15
   Superoxide anion [cytosol] <=> Superoxide anion [nucleus]
   Evidence: PMID 12234496, 12600208
   Note: Wide specificity for 5'-nucleotides Also see EC 3.1.3.31. Not clear whether it is cytosolic but enzymes in this metabolism often are

38. Transport of Oxygen, Nuclear, EC 3.1.3.5
   O2 [cytosol] <=> O2 [nucleus]
   Evidence: PMID 12939409
   Note: Wide specificity for 5'-nucleotides Also see EC 3.1.3.31 IT

39. 4-Oxo-Retinoic Acid Transport, Nuclear, EC 1.8.1.4
   4-oxo-retonoic acid [cytosol] <=> 4-oxo-retonoic acid [nucleus]
   Evidence: PMID 1429740, 2914958, 8206147
   Note: unknown mechanism for transport - intracellular transport occurs, most details are unknown - see for example Varki glycobiology text or numerous reviews (PMID: 8206147) - extracellular transport is also made available since metabolites can get to outer plasma membrane NJ

40. 13-Cis-4-Oxo-Retinoic Acid Transport, Nuclear, EC 1.8.1.4
   13-cis-oxo-retinoic acid [cytosol] <=> 13-cis-oxo-retinoic acid [nucleus]
   Evidence: PMID 1429740, 2914958, 8206147
   Note: unknown mechanism for transport - intracellular transport occurs, most details are unknown - see for example Varki glycobiology text or numerous reviews (PMID: 8206147) NJ

41. Phosphatidate Transport, Nuclear, EC 1.5.1.12
   Phosphatidic acid (homo sapiens) [cytosol] <=> Phosphatidic acid (homo sapiens) [nucleus]
   Evidence: PMID 8621661, 9700195

42. Phosphatidylinositol Nuclear Transport (Diffusion)
   Phosphatidylinositol (homo sapiens) [cytosol] <=> Phosphatidylinositol (homo sapiens) [nucleus]
   Evidence: PMID 15579107
   Note: omega hydroxylation of ebastine NJ

43. Phosphatidylinositol 4, 5-Bisphosphate Nuclear Transport (Diffusion), EC 6.2.1.30
   Phosphatidylinositol 4,5-bisphosphate (Homo sapiens) [cytosol] <=> Phosphatidylinositol 4,5-bisphosphate (Homo sapiens) [nucleus]
   Evidence: PMID 10405341, 15579107

44. Phosphatidylinositol 4-Phosphate Nuclear Transport (Diffusion), EC 3.1.1.47
   1-Phosphatidyl-1D-myo-inositol 4-phosphate (Homo sapiens) [cytosol] <=> 1-Phosphatidyl-1D-myo-inositol 4-phosphate (Homo sapiens) [nucleus]
   Evidence: PMID 7669037, 8028668, 8955149

45. Phosphate Transport, Nuclear, EC 2.7.1.68
   Phosphate [nucleus] <=> Phosphate [cytosol]
   Evidence: PMID 12728269

46. Retinoate Transport, Nuclear
   Retinoate [cytosol] <=> Retinoate [nucleus]
   Evidence: PMID 1503811

47. 13-Cis-Retinoic Acid Transport, Nuclear, EC 5.2.1.3
   13-cis-retinoate [cytosol] <=> 13-cis-retinoate [nucleus]
   Evidence: PMID 1503811

48. Uridine Transport in Nucleus, EC 2.7.4.14
   Uridine [cytosol] <=> Uridine [nucleus]
   Evidence: PMID 12096044, 16126913, 9733774

49. UTP Diffusion in Nucleus, EC 2.7.1.48
   UTP [cytosol] <=> UTP [nucleus]
   Evidence: PMID 11306702, 12199906, 8812458

50. Transport Reaction, EC 1.3.3.6
   Diphosphate [cytosol] <=> Diphosphate [nucleus]
   Evidence: PMID 17603022, 1774065, 3597357, 6240978, 7876265

51. Tanslocation of 1-Alpha, 25-Dihydroxyvitamin D3 to Nucleus
   1-alpha,25-Dihydroxyvitamin D3 [cytosol] => 1-alpha,25-Dihydroxyvitamin D3 [nucleus]
   Evidence: PMID 19074966, 2206910, 1324004, 16956961, 15166008, 18195088
   Note: beta transporter system requires chloride ions for optimal uptake of amino acids into the cells. Expressed on both apical and basolateral membranes of renal cells. Transports taurine and beta alanine. (PMID: 18195088)

52. Transport of GABA
   4-Aminobutanoate [cytosol] => 4-Aminobutanoate [nucleus]
   Evidence: PMID 18195088
   Note: ATB0 is both sodium and chloride coupled, with reaction stoichiometry 2Na+:1cl:1amino acid. The transporter is localted in the intestine, has a broad substrate specificity (both neutral and cationic amino acids), but is not involved in the transport of aspartate, glutamate and proline (PMID:18195088).

53. UDPgalactose Transport (Nuclear), EC 4.3.2.1
   UDPgalactose [cytosol] => UDPgalactose [nucleus]
   Evidence: PMID 11747432, 12408190, 3463959, 14770310
   Note: SAB  see PMID 14770310

54. Phosphatidylcholine Scramblase
   Phosphatidylcholine (homo sapiens) [cytosol] <=> Phosphatidylcholine (homo sapiens) [nucleus]

55. Choline Phosphate Intracellular Transport
   Choline phosphate [cytosol] <=> Choline phosphate C5H13NO4P [nucleus]

56. Sphinganine Intracellular Transport
   Sphinganine [cytosol] <=> Sphinganine C18H40NO2 [nucleus]

57. Sphingosine Intracellular Transport
   Sphingosine cytosol [cytosol] <=> Sphingosine cytosol [nucleus]

58. Transport of Gd1A
   GD1a (homo sapiens) [cytosol] <=> Gda1 Hs [nucleus]

59. Galactocerebroside Intracellular Transport, EC 2.4.2.14
   Galactocerebroside (homo sapiens) [cytosol] <=> Galactocerebroside (homo sapiens) [nucleus]
   Evidence: PMID 8106516, 8380692, 9108165, 14530974
   Note: SAB  see Kanai and Hediger 2004 (2003), PMID 14530974

60. Ceramide Transport Protei, EC 1.2.3.5
   Ceramide (homo sapiens) [cytosol] <=> Ceramide (homo sapiens) [nucleus]
   Evidence: PMID 12768081, 9038835, 9604807, 9783918

61. Transport of Gd1A, EC 2.7.1.1
   GD1a (homo sapiens) [cytosol] => GD1a (homo sapiens) [nucleus]
   Note: D-Glucose, D-mannose, D-fructose, sorbitol and D-glucosamine can act as acceptors; ITP and dATP can act as donors. The liver isoenzyme has sometimes been called glucokinase. Same as 2.7.1.4

62. HMR_1095
   H+ [cytosol] <=> H+ [nucleus]
   Evidence: PMID 10998465
   Note: Lipids, retinyl palmitate, squalene and non-cholesterol sterols were measured at baseline and after 3, 4, 6, 9, 12 and 24 h postprandially in plasma, chylomicron, VLDL and VLDL bottom and, in six randomly chosen subjects, also in IDL, LDL and HDL. In the fasting samples, squalene was mainly transported in LDL and HDL, whereas in squalene-supplemented postprandium most of squalene was carried in the triglyceride-rich lipoproteins. Postprandial squalene and retinyl palmitate curves closely resembled each other. After the squalene-enriched dietary fat load, squalene was significantly increased co

63. HMR_6617, EC 3.6.3.44, 3.6.3.1
   Reduced thioredoxin [cytosol] <=> Reduced thioredoxin [nucleus]
   Evidence: PMID 9070263, 11355874, 25947375
   Note: no evidence found for such reaction, but detected in blood, urine, feces, and csf (HMDB00754)

64. HMR_6619, EC 3.6.3.44, 3.6.3.1
   Oxidized thioredoxin [cytosol] <=> Oxidized thioredoxin [nucleus]
   Evidence: PMID 9070263, 11355874, 25947375
   Note: no evidence found for such reaction, but detected in blood, urine, feces, and csf (HMDB00754)

65. HMR_7712, EC 3.6.3.1
   AMP [cytosol] <=> AMP C10H12N5O7P [nucleus]
   Evidence: PMID 25947375
   Note: no evidence found for such reaction, but detected in blood, feces, and urine (HMDB00525)

66. HMR_8476
   Deoxycytidine [cytosol] <=> Deoxycytidine [nucleus]
   Genes: SLC29A1 or SLC29A2
   Evidence: PMID 11581500, 10856719
   Note: When situated in a membrane, sphingolipids first of all can diffuse as monomers in four directions. If we do not take into account the motions of the entire molecule that do not result in transport, like the rotation around their longitudinal axis and the wobble (279), sphingolipids can diffuse laterally in the two-dimensional plane of the membrane; they can diffuse out of the membrane into the aqueous phase, and they can flip across the membrane into the opposite lipid monolayer.18 Of these movements, only diffusion out of the membrane may result in transport between cellular organelles. The 

67. HMR_9674
   Diacylglycerol (homo sapiens) [nucleus] => Diacylglycerol (homo sapiens) [cytosol]
   Evidence: PMID 10856719
   Note: vescicular transport of phospholipids into the cell